Glycerophospholipid metabolism in Streptococcus anginosus
Subsystem of 1328.24 (emmamglass/PATHGENN), a genome-scale metabolic model of Streptococcus anginosus. It holds 8 reactions and 5 genes.
The model file names no subsystems; reactions are grouped by the subsystem or pathway that their identifiers have in BiGG, VMH, KEGG or MetaCyc, so a group may be only a fragment of its pathway.
The model names genes by KEGG entries, such as sans:DK43_00750. These are probably homologs, not this organism's own genes.

reaction | equation | compartment | EC | gene rule | PMID
cardiolipin synthase | 2 Phosphatidylglycerol <=> Glycerol + Cardiolipin | cytosol | 2.7.8.- | sans:DK43_00750 | -
CTP:phosphatidate cytidyltransferase | CTP + 1,2-diacyl-sn-glycerol 3-phosphate <=> CDP-diacylglycerol + PPi | cytosol | 2.7.7.41 | sans:DK43_09015 | -
CDPdiacylglycerol:sn-glycerol-3-phosphate 3-phosphatidyltransferase | Glycerol-3-phosphate + CDP-diacylglycerol <=> Phosphatidylglycerophosphate + CMP + H+ | cytosol | 2.7.8.5 | sans:DK43_00210 | -
Glycerophosphodiester phosphodiesterase (Glycerophosphoethanolamine) | Glycerophosphoethanolamine + H2O => Aminoethanol + H+ + Glycerol-3-phosphate | cytosol | 3.1.4.2, 3.1.4.46 | sans:DK43_09335 | -
1.1.1.8-RXN | Glycerol-3-phosphate + NAD <=> NADH + H+ + Glycerone-phosphate | cytosol | 1.1.1.8, 1.1.1.94 | sans:DK43_01395 | -
Glycerol-3-Phosphate Dehydrogenase (Nad(P)+)-(Nadp) | NADP + Glycerol-3-phosphate <=> NADPH + H+ + Glycerone-phosphate | cytosol | 1.1.1.94 | sans:DK43_01395 | -
CTP:sn-glycerol-3-phosphate cytidylyltransferase | CTP + Glycerol-3-phosphate <=> CDPglycerol + PPi | cytosol | 2.7.7.39 | - | -
Sn-Glycero-3-Phosphocholine Glycerophosphohydrolase | Glycerophosphocholine + H2O => Choline + H+ + Glycerol-3-phosphate | cytosol | 3.1.4.2, 3.1.4.46 | sans:DK43_09335 | -